One subsystem of gapfilled_cpd00104_c0 (C-CoMP-STC/GEM-mit1002), a genome-scale metabolic model of an organism or community that the file does not name: 17 reactions and 18 genes.
The model file names no subsystems; reactions are grouped by the subsystem or pathway that their identifiers have in BiGG, VMH, KEGG or MetaCyc, so a group may be only a fragment of its pathway.

- NADH + H+ + Dihydrobiopterin <=> NAD + Tetrahydrobiopterin in the cytosol. 5,6,7,8-tetrahydrobiopterin:NAD+ oxidoreductase (EC 1.5.1.34, 1.6.99.7), encoded by 826.
- NADPH + H+ + Dihydrobiopterin <=> NADP + Tetrahydrobiopterin in the cytosol. 5,6,7,8-tetrahydrobiopterin:NADP+ oxidoreductase (EC 1.5.1.34), encoded by 826.
- L-Glutamine + Chorismate <=> L-Glutamate + ADC in the cytosol. chorismate:L-glutamine aminotransferase (EC 2.6.1.85), encoded by 1929 or 423.
- ATP + L-Glutamate + Dihydropteroate => ADP + Phosphate + H+ + Dihydrofolate in the cytosol. 7,8-dihydropteroate:L-glutamate ligase (ADP-forming) (EC 6.3.2.12, 6.3.2.17), encoded by 2442 and 2442.
- ATP + L-Glutamate + Tetrahydrofolate => ADP + Phosphate + H+ + THF-L-glutamate in the cytosol. Tetrahydrofolate:L-glutamate gamma-ligase (ADP-forming) (EC 6.3.2.17), encoded by 2442.
- ADC => Pyruvate + H+ + ABEE in the cytosol. 4-amino-4-deoxychorismate pyruvate-lyase (EC 4.1.3.38), encoded by 1667.
- ABEE + 2-Amino-4-hydroxy-6-hydroxymethyl-7-8-dihydropteridinediphosphate => PPi + H+ + Dihydropteroate in the cytosol. 2-amino-4-hydroxy-6-hydroxymethyl-7,8-dihydropteridine-diphosphate:4-aminobenzoate 2-amino-4-hydroxydihydropteridine-6-methenyltransferase (EC 2.5.1.15), encoded by 3572 or 721 or 1789.
- ABEE + 6-hydroxymethyl dihydropterin <=> H2O + Dihydropteroate in the cytosol. 2-amino-4-hydroxy-6-hydroxymethyl-7,8-dihydropteridine:4-aminobenzoate 2-amino-4-hydroxydihydropteridine-6-methenyltransferase (EC 2.5.1.15), encoded by 3572 or 721 or 1789.
- H2O + GTP => Formamidopyrimidine nucleoside triphosphate in the cytosol. GTP 8,9-hydrolase (EC 3.5.4.16), encoded by 3740 or 3636.
- H2O + Formamidopyrimidine nucleoside triphosphate <=> Formate + H+ + 2,5-Diaminopyrimidine nucleoside triphosphate in the cytosol. formamidopyrimidine nucleoside triphosphate amidohydrolase (EC 3.5.4.16), encoded by 3740 or 3636.
- 2,5-Diaminopyrimidine nucleoside triphosphate <=> 2,5-Diamino-6-(5'-triphosphoryl-3',4'-trihydroxy-2'-oxopentyl)- amino-4-oxopyrimidine in the cytosol. 2,5-Diaminopyrimidine nucleoside triphosphate mutase (EC 3.5.4.16), encoded by 3740 or 3636.
- 2,5-Diamino-6-(5'-triphosphoryl-3',4'-trihydroxy-2'-oxopentyl)- amino-4-oxopyrimidine => H2O + 7,8-Dihydroneopterin 3'-triphosphate in the cytosol. 2-Amino-4-hydroxy-6-(erythro-1,2,3-trihydroxypropyl) dihydropteridine triphosphate hydrolase (EC 3.5.4.16), encoded by 3740 or 1893 or 3636.
- H2O + 7,8-Dihydroneopterin 3'-triphosphate => PPi + 2 H+ + Dihydroneopterin phosphate in the cytosol. Dihydroneopterin triphosphate pyrophosphatase (EC 3.6.1.-, 3.6.1.67), encoded by 1290.
- 3 H2O + 7,8-Dihydroneopterin 3'-triphosphate => 3 Phosphate + 3 H+ + Dihydroneopterin in the cytosol. 2-Amino-4-hydroxy-6-(erythro-1,2,3-trihydroxypropyl) dihydropteridine triphosphate phosphohydrolase (alkaline optimum) (EC 3.1.3.1), encoded by 2338 or 2948 or 2731 or 3489.
- Dihydroneopterin <=> Glycolaldehyde + 6-hydroxymethyl dihydropterin in the cytosol. 2-amino-4-hydroxy-6-(D-erythro-1,2,3-trihydroxypropyl)-7,8-dihydropteridine glycolaldehyde-lyase (EC 4.1.2.25), encoded by 720.
- ATP + 6-hydroxymethyl dihydropterin => AMP + H+ + 2-Amino-4-hydroxy-6-hydroxymethyl-7-8-dihydropteridinediphosphate in the cytosol. ATP:2-amino-4-hydroxy-6-hydroxymethyl-7,8-dihydropteridine 6'-pyrophosphotransferase (EC 2.7.6.3), encoded by 3572 or 721.
- 2 NADP + Base Q <=> 2 NADPH + 3 H+ + 7-Cyano-7-deazaguanine in the cytosol. 7-aminomethyl-7-carbaguanine:NADP+ oxidoreductase (EC 1.7.1.13), encoded by 963.

Subsystem: Folate biosynthesis